Pathway: Degradation of aromatic compounds - Carnobacterium antarcticum
KEGG pathway carc01220
Organism: Carnobacterium antarcticum (Prokaryotes > Bacteria > Bacilli > Carnobacterium)
Genes are placed on KEGG's reference pathway by orthology. The organism may not use every step.
Class: Pathway map

## Reactions
- Catechol => 2-Hydroxymuconate semialdehyde. Catechol + Oxygen <=> 2-Hydroxymuconate semialdehyde (R00816, EC 1.13.11.2). Catalysed by catechol 2,3-dioxygenase: NY10_1097.
- 2-Hydroxymuconate <=> gamma-Oxalocrotonate (R03966, EC 5.3.2.6). Catalysed by 4-oxalocrotonate tautomerase: NY10_1991.
- 2-Hydroxy-2,4-pentadienoate => 4-Hydroxy-2-oxopentanoate. 2-Hydroxy-2,4-pentadienoate + H2O <=> 4-Hydroxy-2-oxopentanoate (R02601, EC 4.2.1.80). Catalysed by 2-keto-4-pentenoate hydratase: NY10_794.
- Acetaldehyde => Acetyl-CoA. Acetaldehyde + CoA + NAD+ <=> Acetyl-CoA + NADH + H+ (R00228, EC 1.2.1.10). Catalysed by acetaldehyde dehydrogenase / alcohol dehydrogenase: NY10_2402.
- 4-Methylcatechol => 2-Hydroxy-5-methyl-cis,cis-muconic semialdehyde. 4-Methylcatechol + Oxygen <=> 2-Hydroxy-5-methyl-cis,cis-muconic semialdehyde (R05295, EC 1.13.11.2). Catalysed by catechol 2,3-dioxygenase: NY10_1097.
- 2-Hydroxy-5-methyl-cis,cis-muconate <=> 2-Oxo-5-methyl-cis-muconate (R05389, EC 5.3.2.6). Catalysed by 4-oxalocrotonate tautomerase: NY10_1991.
- 2,3-Dihydroxytoluene => 2-Hydroxy-6-keto-2,4-heptadienoate. 2,3-Dihydroxytoluene + Oxygen <=> 2-Hydroxy-6-keto-2,4-heptadienoate (R04089, EC 1.13.11.2). Catalysed by catechol 2,3-dioxygenase: NY10_1097.
- 3-Vinylcatechol => 2-Hydroxy-6-oxoocta-2,4,7-trienoate. 3-Vinylcatechol + Oxygen <=> 2-Hydroxy-6-oxoocta-2,4,7-trienoate (R05404, EC 1.13.11.2). Catalysed by catechol 2,3-dioxygenase: NY10_1097.
- 1-Hydroxymethylnaphthalene => 1-Naphthaldehyde. 1-Hydroxymethylnaphthalene + NAD+ <=> 1-Naphthaldehyde + NADH + H+ (R06917, EC 1.1.1.1). Catalysed by S-(hydroxymethyl)glutathione dehydrogenase / alcohol dehydrogenase: NY10_1567; acetaldehyde dehydrogenase / alcohol dehydrogenase: NY10_2402.
- (2-Naphthyl)methanol => 2-Naphthaldehyde. (2-Naphthyl)methanol + NAD+ <=> 2-Naphthaldehyde + NADH + H+ (R06927, EC 1.1.1.1). Catalysed by S-(hydroxymethyl)glutathione dehydrogenase / alcohol dehydrogenase: NY10_1567; acetaldehyde dehydrogenase / alcohol dehydrogenase: NY10_2402.
